Sphingolipid metabolism in Chitinophaga pinensis (strain ATCC 43595 / DSM 2588 / NCIB 11800 / UQM 2034)
Subsystem of Path2Models BMID000000140524, a genome-scale metabolic model of Chitinophaga pinensis (strain ATCC 43595 / DSM 2588 / NCIB 11800 / UQM 2034). It holds 7 reactions and 11 genes.
The model assigns no subsystems; reactions are grouped by the KEGG pathway of their KEGG reaction, so a group may be only a fragment of its pathway. Arrows are two-way because the pipeline did not curate directions.

1. R06519, EC 1.14.-.-
   AH2 + dioxygen + N-acyl-sphinganine ⇌ N-acylsphingosine + 2 H2O + an oxidized electron acceptor  (intracellular)
   Genes: Cpin_5868

2. D-Glucosyl-N-acylsphingosine glucohydrolase, EC 3.2.1.45, 3.2.1.62
   H2O + beta-D-glucosyl-(1<->1)-ceramide ⇌ N-acylsphingosine + D-glucopyranose  (intracellular)
   Genes: Cpin_3590 or Cpin_4356 or Cpin_6735 or Cpin_6736

3. UDP-glucose:N-acylsphingosine D-glucosyltransferase, EC 2.4.1.80
   H(+) + UDP + beta-D-glucosyl-(1<->1)-ceramide ⇌ N-acylsphingosine + UDP-D-glucose(2-)  (intracellular)
   Genes: Cpin_3590 or Cpin_4356 or Cpin_6735 or Cpin_6736

4. Digalactosylceramide galactohydrolase, EC 3.2.1.22
   H2O + lactosyl-N-acylsphingosine ⇌ D-galactosyl-N-acylsphingosine + D-galactopyranose  (intracellular)
   Genes: Cpin_5645

5. Sulfatide sulfohydrolase, EC 3.1.6.1, 3.1.6.8
   2 H(+) + D-galactosyl-N-acylsphingosine + sulfate ⇌ galactosylceramide sulfate + H2O  (intracellular)
   Genes: Cpin_2743 or Cpin_2850 or Cpin_5313

6. R06099, EC 3.2.1.23
   H2O + lactosyl-N-acylsphingosine ⇌ beta-D-glucosyl-(1<->1)-ceramide + D-galactopyranose  (intracellular)
   Genes: Cpin_2720 or Cpin_6171

7. UDP-galactose:beta-D-glucosyl-(1<->1)-ceramide beta-1,4-galactosyltransferase, EC 2.4.1.274, 2.4.1.275
   H(+) + UDP + lactosyl-N-acylsphingosine ⇌ beta-D-glucosyl-(1<->1)-ceramide + UDP-alpha-D-galactose  (intracellular)
   Genes: Cpin_2720 or Cpin_6171

Genes: Cpin_5868, Cpin_5645, Cpin_2720, Cpin_6171, Cpin_3590, Cpin_4356, Cpin_6735, Cpin_6736, Cpin_2743, Cpin_2850, Cpin_5313